D-Glutamine and D-glutamate metabolism in Shewanella baltica
Subsystem of Shewanella_baltica_A7_bc53_testmultiplegenomes (TheMEMOLab/SalmonMicrobialGenomeAtlas_SMGA), a genome-scale metabolic model of Shewanella baltica. It holds 3 reactions and 4 genes.
The model file names no subsystems; reactions are grouped by the subsystem or pathway that their identifiers have in BiGG, VMH, KEGG or MetaCyc, so a group may be only a fragment of its pathway.

reaction | equation | compartment | EC | gene rule | PMID
glutamate racemase | L-Glutamate <-> D-Glutamate | cytosol | 5.1.1.3 | Shewanella_baltica_A7_bc53__testmultiplegenomes.RAST.CDS.203 or Shewanella_baltica_A7_bc53__testmultiplegenomes.RAST.CDS.3798 | -
UDP N acetylmuramoyl L alanine D glutamate ligaseADP forming | ATP + D-Glutamate + UDP-N-acetylmuramoyl-L-alanine -> H+ + ADP + Phosphate + UDP-N-acetylmuramoyl-L-alanyl-D-glutamate | cytosol | 6.3.2.9 | Shewanella_baltica_A7_bc53__testmultiplegenomes.RAST.CDS.448 | -
UDP N acetylmuramate L alanine ligase ADP forming | ATP + L-Alanine + UDP-N-acetylmuramate -> H+ + ADP + Phosphate + UDP-N-acetylmuramoyl-L-alanine | cytosol | 6.3.2.8 | Shewanella_baltica_A7_bc53__testmultiplegenomes.RAST.CDS.451 | -